One subsystem of The Consensus Genome-Scale Metabolic Model of Yeast (hongzhonglu/digital_cell_course), a genome-scale metabolic model of Saccharomyces cerevisiae S288C: 52 reactions and 1 gene.

reaction | equation | compartment | EC | gene rule | PMID
1-phosphatidyl-1D-myo-inositol (1-16:0, 2-16:1) transport, ER membrane-cell envelope | 1-phosphatidyl-1D-myo-inositol (1-16:0, 2-16:1) [endoplasmic reticulum membrane] <=> 1-phosphatidyl-1D-myo-inositol (1-16:0, 2-16:1) [cell envelope] | several | - | - | -
1-phosphatidyl-1D-myo-inositol (1-16:1, 2-16:1) transport, ER membrane-cell envelope | 1-phosphatidyl-1D-myo-inositol (1-16:1, 2-16:1) [endoplasmic reticulum membrane] <=> 1-phosphatidyl-1D-myo-inositol (1-16:1, 2-16:1) [cell envelope] | several | - | - | -
1-phosphatidyl-1D-myo-inositol (1-18:0, 2-16:1) transport, ER membrane-cell envelope | 1-phosphatidyl-1D-myo-inositol (1-18:0, 2-16:1) [endoplasmic reticulum membrane] <=> 1-phosphatidyl-1D-myo-inositol (1-18:0, 2-16:1) [cell envelope] | several | - | - | -
1-phosphatidyl-1D-myo-inositol (1-18:1, 2-16:1) transport, ER membrane-cell envelope | 1-phosphatidyl-1D-myo-inositol (1-18:1, 2-16:1) [endoplasmic reticulum membrane] <=> 1-phosphatidyl-1D-myo-inositol (1-18:1, 2-16:1) [cell envelope] | several | - | - | -
1-phosphatidyl-1D-myo-inositol (1-16:0, 2-18:1) transport, ER membrane-cell envelope | 1-phosphatidyl-1D-myo-inositol (1-16:0, 2-18:1) [endoplasmic reticulum membrane] <=> 1-phosphatidyl-1D-myo-inositol (1-16:0, 2-18:1) [cell envelope] | several | - | - | -
1-phosphatidyl-1D-myo-inositol (1-16:1, 2-18:1) transport, ER membrane-cell envelope | 1-phosphatidyl-1D-myo-inositol (1-16:1, 2-18:1) [endoplasmic reticulum membrane] <=> 1-phosphatidyl-1D-myo-inositol (1-16:1, 2-18:1) [cell envelope] | several | - | - | -
1-phosphatidyl-1D-myo-inositol (1-18:0, 2-18:1) transport, ER membrane-cell envelope | 1-phosphatidyl-1D-myo-inositol (1-18:0, 2-18:1) [endoplasmic reticulum membrane] <=> 1-phosphatidyl-1D-myo-inositol (1-18:0, 2-18:1) [cell envelope] | several | - | - | -
1-phosphatidyl-1D-myo-inositol (1-18:1, 2-18:1) transport, ER membrane-cell envelope | 1-phosphatidyl-1D-myo-inositol (1-18:1, 2-18:1) [endoplasmic reticulum membrane] <=> 1-phosphatidyl-1D-myo-inositol (1-18:1, 2-18:1) [cell envelope] | several | - | - | -
phosphatidylcholine (1-16:0, 2-16:1) transport, ER membrane-cell envelope | phosphatidylcholine (1-16:0, 2-16:1) [endoplasmic reticulum membrane] <=> phosphatidylcholine (1-16:0, 2-16:1) [cell envelope] | several | - | - | -
phosphatidylcholine (1-16:1, 2-16:1) transport, ER membrane-cell envelope | phosphatidylcholine (1-16:1, 2-16:1) [endoplasmic reticulum membrane] <=> phosphatidylcholine (1-16:1, 2-16:1) [cell envelope] | several | - | - | -
phosphatidylcholine (1-18:0, 2-16:1) transport, ER membrane-cell envelope | phosphatidylcholine (1-18:0, 2-16:1) [endoplasmic reticulum membrane] <=> phosphatidylcholine (1-18:0, 2-16:1) [cell envelope] | several | - | - | -
phosphatidylcholine (1-18:1, 2-16:1) transport, ER membrane-cell envelope | phosphatidylcholine (1-18:1, 2-16:1) [endoplasmic reticulum membrane] <=> phosphatidylcholine (1-18:1, 2-16:1) [cell envelope] | several | - | - | -
phosphatidylcholine (1-16:0, 2-18:1) transport, ER membrane-cell envelope | phosphatidylcholine (1-16:0, 2-18:1) [endoplasmic reticulum membrane] <=> phosphatidylcholine (1-16:0, 2-18:1) [cell envelope] | several | - | - | -
phosphatidylcholine (1-16:1, 2-18:1) transport, ER membrane-cell envelope | phosphatidylcholine (1-16:1, 2-18:1) [endoplasmic reticulum membrane] <=> phosphatidylcholine (1-16:1, 2-18:1) [cell envelope] | several | - | - | -
phosphatidylcholine (1-18:0, 2-18:1) transport, ER membrane-cell envelope | phosphatidylcholine (1-18:0, 2-18:1) [endoplasmic reticulum membrane] <=> phosphatidylcholine (1-18:0, 2-18:1) [cell envelope] | several | - | - | -
phosphatidylcholine (1-18:1, 2-18:1) transport, ER membrane-cell envelope | phosphatidylcholine (1-18:1, 2-18:1) [endoplasmic reticulum membrane] <=> phosphatidylcholine (1-18:1, 2-18:1) [cell envelope] | several | - | - | -
phosphatidyl-L-serine (1-16:0, 2-16:1) transport, ER membrane-cell envelope | phosphatidyl-L-serine (1-16:0, 2-16:1) [endoplasmic reticulum membrane] <=> phosphatidyl-L-serine (1-16:0, 2-16:1) [cell envelope] | several | - | NEO1 | -
phosphatidyl-L-serine (1-16:1, 2-16:1) transport, ER membrane-cell envelope | phosphatidyl-L-serine (1-16:1, 2-16:1) [endoplasmic reticulum membrane] <=> phosphatidyl-L-serine (1-16:1, 2-16:1) [cell envelope] | several | - | NEO1 | -
phosphatidyl-L-serine (1-18:0, 2-16:1) transport, ER membrane-cell envelope | phosphatidyl-L-serine (1-18:0, 2-16:1) [endoplasmic reticulum membrane] <=> phosphatidyl-L-serine (1-18:0, 2-16:1) [cell envelope] | several | - | NEO1 | -
phosphatidyl-L-serine (1-18:1, 2-16:1) transport, ER membrane-cell envelope | phosphatidyl-L-serine (1-18:1, 2-16:1) [endoplasmic reticulum membrane] <=> phosphatidyl-L-serine (1-18:1, 2-16:1) [cell envelope] | several | - | NEO1 | -
phosphatidyl-L-serine (1-16:0, 2-18:1) transport, ER membrane-cell envelope | phosphatidyl-L-serine (1-16:0, 2-18:1) [endoplasmic reticulum membrane] <=> phosphatidyl-L-serine (1-16:0, 2-18:1) [cell envelope] | several | - | NEO1 | -
phosphatidyl-L-serine (1-16:1, 2-18:1) transport, ER membrane-cell envelope | phosphatidyl-L-serine (1-16:1, 2-18:1) [endoplasmic reticulum membrane] <=> phosphatidyl-L-serine (1-16:1, 2-18:1) [cell envelope] | several | - | NEO1 | -
phosphatidyl-L-serine (1-18:0, 2-18:1) transport, ER membrane-cell envelope | phosphatidyl-L-serine (1-18:0, 2-18:1) [endoplasmic reticulum membrane] <=> phosphatidyl-L-serine (1-18:0, 2-18:1) [cell envelope] | several | - | NEO1 | -
phosphatidyl-L-serine (1-18:1, 2-18:1) transport, ER membrane-cell envelope | phosphatidyl-L-serine (1-18:1, 2-18:1) [endoplasmic reticulum membrane] <=> phosphatidyl-L-serine (1-18:1, 2-18:1) [cell envelope] | several | - | NEO1 | -
lignoceric acid transport, cell envelope-ER membrane | lignoceric acid [cell envelope] <=> lignoceric acid [endoplasmic reticulum membrane] | several | - | - | -
cerotic acid transport, cell envelope-ER membrane | cerotic acid [cell envelope] <=> cerotic acid [endoplasmic reticulum membrane] | several | - | - | -
phosphatidate (1-16:0, 2-16:1) transport, cell envelope-ER membrane | phosphatidate (1-16:0, 2-16:1) [cell envelope] <=> phosphatidate (1-16:0, 2-16:1) [endoplasmic reticulum membrane] | several | - | - | -
phosphatidate (1-16:1, 2-16:1) transport, cell envelope-ER membrane | phosphatidate (1-16:1, 2-16:1) [cell envelope] <=> phosphatidate (1-16:1, 2-16:1) [endoplasmic reticulum membrane] | several | - | - | -
phosphatidate (1-18:0, 2-16:1) transport, cell envelope-ER membrane | phosphatidate (1-18:0, 2-16:1) [cell envelope] <=> phosphatidate (1-18:0, 2-16:1) [endoplasmic reticulum membrane] | several | - | - | -
phosphatidate (1-18:1, 2-16:1) transport, cell envelope-ER membrane | phosphatidate (1-18:1, 2-16:1) [cell envelope] <=> phosphatidate (1-18:1, 2-16:1) [endoplasmic reticulum membrane] | several | - | - | -
phosphatidate (1-16:0, 2-18:1) transport, cell envelope-ER membrane | phosphatidate (1-16:0, 2-18:1) [cell envelope] <=> phosphatidate (1-16:0, 2-18:1) [endoplasmic reticulum membrane] | several | - | - | -
phosphatidate (1-16:1, 2-18:1) transport, cell envelope-ER membrane | phosphatidate (1-16:1, 2-18:1) [cell envelope] <=> phosphatidate (1-16:1, 2-18:1) [endoplasmic reticulum membrane] | several | - | - | -
phosphatidate (1-18:0, 2-18:1) transport, cell envelope-ER membrane | phosphatidate (1-18:0, 2-18:1) [cell envelope] <=> phosphatidate (1-18:0, 2-18:1) [endoplasmic reticulum membrane] | several | - | - | -
phosphatidate (1-18:1, 2-18:1) transport, cell envelope-ER membrane | phosphatidate (1-18:1, 2-18:1) [cell envelope] <=> phosphatidate (1-18:1, 2-18:1) [endoplasmic reticulum membrane] | several | - | - | -
1-phosphatidyl-1D-myo-inositol 4-phosphate (1-16:0, 2-16:1) transport, cell envelope-ER membrane | 1-phosphatidyl-1D-myo-inositol 4-phosphate (1-16:0, 2-16:1) [cell envelope] <=> 1-phosphatidyl-1D-myo-inositol 4-phosphate (1-16:0, 2-16:1) [endoplasmic reticulum membrane] | several | - | - | -
1-phosphatidyl-1D-myo-inositol 4-phosphate (1-16:1, 2-16:1) transport, cell envelope-ER membrane | 1-phosphatidyl-1D-myo-inositol 4-phosphate (1-16:1, 2-16:1) [cell envelope] <=> 1-phosphatidyl-1D-myo-inositol 4-phosphate (1-16:1, 2-16:1) [endoplasmic reticulum membrane] | several | - | - | -
1-phosphatidyl-1D-myo-inositol 4-phosphate (1-18:0, 2-16:1) transport, cell envelope-ER membrane | 1-phosphatidyl-1D-myo-inositol 4-phosphate (1-18:0, 2-16:1) [cell envelope] <=> 1-phosphatidyl-1D-myo-inositol 4-phosphate (1-18:0, 2-16:1) [endoplasmic reticulum membrane] | several | - | - | -
1-phosphatidyl-1D-myo-inositol 4-phosphate (1-18:1, 2-16:1) transport, cell envelope-ER membrane | 1-phosphatidyl-1D-myo-inositol 4-phosphate (1-18:1, 2-16:1) [cell envelope] <=> 1-phosphatidyl-1D-myo-inositol 4-phosphate (1-18:1, 2-16:1) [endoplasmic reticulum membrane] | several | - | - | -
1-phosphatidyl-1D-myo-inositol 4-phosphate (1-16:0, 2-18:1) transport, cell envelope-ER membrane | 1-phosphatidyl-1D-myo-inositol 4-phosphate (1-16:0, 2-18:1) [cell envelope] <=> 1-phosphatidyl-1D-myo-inositol 4-phosphate (1-16:0, 2-18:1) [endoplasmic reticulum membrane] | several | - | - | -
1-phosphatidyl-1D-myo-inositol 4-phosphate (1-16:1, 2-18:1) transport, cell envelope-ER membrane | 1-phosphatidyl-1D-myo-inositol 4-phosphate (1-16:1, 2-18:1) [cell envelope] <=> 1-phosphatidyl-1D-myo-inositol 4-phosphate (1-16:1, 2-18:1) [endoplasmic reticulum membrane] | several | - | - | -
1-phosphatidyl-1D-myo-inositol 4-phosphate (1-18:0, 2-18:1) transport, cell envelope-ER membrane | 1-phosphatidyl-1D-myo-inositol 4-phosphate (1-18:0, 2-18:1) [cell envelope] <=> 1-phosphatidyl-1D-myo-inositol 4-phosphate (1-18:0, 2-18:1) [endoplasmic reticulum membrane] | several | - | - | -
1-phosphatidyl-1D-myo-inositol 4-phosphate (1-18:1, 2-18:1) transport, cell envelope-ER membrane | 1-phosphatidyl-1D-myo-inositol 4-phosphate (1-18:1, 2-18:1) [cell envelope] <=> 1-phosphatidyl-1D-myo-inositol 4-phosphate (1-18:1, 2-18:1) [endoplasmic reticulum membrane] | several | - | - | -
1-phosphatidyl-1D-myo-inositol 4,5-bisphosphate (1-16:0, 2-16:1) transport, cell envelope-ER membrane | 1-phosphatidyl-1D-myo-inositol 4,5-bisphosphate (1-16:0, 2-16:1) [cell envelope] <=> 1-phosphatidyl-1D-myo-inositol 4,5-bisphosphate (1-16:0, 2-16:1) [endoplasmic reticulum membrane] | several | - | - | -
1-phosphatidyl-1D-myo-inositol 4,5-bisphosphate (1-16:1, 2-16:1) transport, cell envelope-ER membrane | 1-phosphatidyl-1D-myo-inositol 4,5-bisphosphate (1-16:1, 2-16:1) [cell envelope] <=> 1-phosphatidyl-1D-myo-inositol 4,5-bisphosphate (1-16:1, 2-16:1) [endoplasmic reticulum membrane] | several | - | - | -
1-phosphatidyl-1D-myo-inositol 4,5-bisphosphate (1-18:0, 2-16:1) transport, cell envelope-ER membrane | 1-phosphatidyl-1D-myo-inositol 4,5-bisphosphate (1-18:0, 2-16:1) [cell envelope] <=> 1-phosphatidyl-1D-myo-inositol 4,5-bisphosphate (1-18:0, 2-16:1) [endoplasmic reticulum membrane] | several | - | - | -
1-phosphatidyl-1D-myo-inositol 4,5-bisphosphate (1-18:1, 2-16:1) transport, cell envelope-ER membrane | 1-phosphatidyl-1D-myo-inositol 4,5-bisphosphate (1-18:1, 2-16:1) [cell envelope] <=> 1-phosphatidyl-1D-myo-inositol 4,5-bisphosphate (1-18:1, 2-16:1) [endoplasmic reticulum membrane] | several | - | - | -
1-phosphatidyl-1D-myo-inositol 4,5-bisphosphate (1-16:0, 2-18:1) transport, cell envelope-ER membrane | 1-phosphatidyl-1D-myo-inositol 4,5-bisphosphate (1-16:0, 2-18:1) [cell envelope] <=> 1-phosphatidyl-1D-myo-inositol 4,5-bisphosphate (1-16:0, 2-18:1) [endoplasmic reticulum membrane] | several | - | - | -
1-phosphatidyl-1D-myo-inositol 4,5-bisphosphate (1-16:1, 2-18:1) transport, cell envelope-ER membrane | 1-phosphatidyl-1D-myo-inositol 4,5-bisphosphate (1-16:1, 2-18:1) [cell envelope] <=> 1-phosphatidyl-1D-myo-inositol 4,5-bisphosphate (1-16:1, 2-18:1) [endoplasmic reticulum membrane] | several | - | - | -
1-phosphatidyl-1D-myo-inositol 4,5-bisphosphate (1-18:0, 2-18:1) transport, cell envelope-ER membrane | 1-phosphatidyl-1D-myo-inositol 4,5-bisphosphate (1-18:0, 2-18:1) [cell envelope] <=> 1-phosphatidyl-1D-myo-inositol 4,5-bisphosphate (1-18:0, 2-18:1) [endoplasmic reticulum membrane] | several | - | - | -
1-phosphatidyl-1D-myo-inositol 4,5-bisphosphate (1-18:1, 2-18:1) transport, cell envelope-ER membrane | 1-phosphatidyl-1D-myo-inositol 4,5-bisphosphate (1-18:1, 2-18:1) [cell envelope] <=> 1-phosphatidyl-1D-myo-inositol 4,5-bisphosphate (1-18:1, 2-18:1) [endoplasmic reticulum membrane] | several | - | - | -
zymosteryl palmitoleate transport, ER membrane-cell envelope | zymosteryl palmitoleate [endoplasmic reticulum membrane] <=> zymosteryl palmitoleate [cell envelope] | several | - | - | -
zymosteryl oleate transport, ER membrane-cell envelope | zymosteryl oleate [endoplasmic reticulum membrane] <=> zymosteryl oleate [cell envelope] | several | - | - | -

Subsystem: Transport [ce, erm]